Organism: Saccharomyces cerevisiae
Category: Metabolite Pathway / Metabolic

Reactions and transport
1. Hydrogen Ion + Glycerone phosphate + NADPH => NADP + Glycerol 3-phosphate
2. (2E)-Hexadecenoyl-CoA + Glycerol 3-phosphate => Coenzyme A + 1-palmitoylglycerol 3-phosphate; catalysed by Glycerol-3-phosphate O-acyltransferase (GPT2, SCT1)
3. Palmityl-CoA + 1-palmitoylglycerol 3-phosphate => Coenzyme A + PA(14:1(11Z)/15:0); catalysed by oleoyl-CoA: lysophosphatidate acyltransferase (LOA1, ALE1, TGL4, SLC1, TGL5)
4. Transport: PA(14:1(11Z)/15:0) [Mitochondrial Outer Membrane] => PA(14:1(11Z)/15:0) [Inner Membrane]; transporter: Ups1/Mdm35p heterodimer (UPS1, MDM35)
5. Transport: PA(14:1(11Z)/15:0) [Endoplasmic Reticulum] => PA(14:1(11Z)/15:0) [Mitochondrial Outer Membrane]; transporter: ERMES COMPLEX (MMM1, MDM12, MDM10, MDM34)
6. Cytidine triphosphate + Hydrogen Ion + PA(14:1(11Z)/15:0) => CDP-DG(14:1(11Z)/15:0) + Pyrophosphate; catalysed by Phosphatidate cytidylyltransferase (CDS1, TAM41); EC 2.7.7.41
7. CDP-DG(14:1(11Z)/15:0) + Glycerol 3-phosphate => Cytidine monophosphate + PGP(16:0/16:0) + Hydrogen Ion; catalysed by CDP-diacylglycerol--glycerol-3-phosphate 3-phosphatidyltransferase (PGS1); EC 2.7.8.5
8. Water + PGP(16:0/16:0) => PG(16:0/16:0) + Phosphate; catalysed by Phosphatidylglycerophosphatase GEP4, mitochondrial (GEP4); EC 3.1.3.27
9. PG(16:0/16:0) + CDP-DG(15:1(9Z)/24:1(9Z)) => Cytidine monophosphate + CL(14:1(11Z)/15:0/15:1(9Z)/24:1(9Z)) + Hydrogen Ion; catalysed by Cardiolipin synthase (CMP-forming) (CRD1); EC 2.7.8.41
10. CL(14:1(11Z)/15:0/15:1(9Z)/24:1(9Z)) => CL(14:1(11Z)/15:0/15:1(9Z)/24:1(9Z)) (the change is not specified)
11. CL(14:1(11Z)/15:0/15:1(9Z)/24:1(9Z)) => 1-MLCL(0:0/16:0/16:0/16:0); catalysed by lipase Cldp1 (CENPK1137D_3078)
12. 1-MLCL(0:0/16:0/16:0/16:0) => 2-MLCL(16:0/16:0/16:0/0:0)
13. 2-MLCL(16:0/16:0/16:0/0:0) => 2-MLCL(16:0/16:0/16:0/0:0) (the change is not specified)
14. 2-MLCL(16:0/16:0/16:0/0:0) => CL(14:1(11Z)/15:0/15:1(9Z)/24:1(9Z)); catalysed by transacylase Taz1p (CENPK1137D_1833)

Proteins
Glycerol-3-phosphate O-acyltransferase 2 (GPT2, P36148); Glycerol-3-phosphate O-acyltransferase 1 (SCT1, P32784); acyl-CoA:lyso-phospholipid acyltransferase (ALE1, Q08548); Probable 1-acyl-sn-glycerol-3-phosphate acyltransferase (SLC1, P33333); Lipase 4 (TGL4, P36165); Lysophosphatidic acid:oleoyl-CoA acyltransferase 1 (LOA1, Q06508); Lipase 5 (TGL5, Q12043); CDP-diacylglycerol--glycerol-3-phosphate 3-phosphatidyltransferase (PGS1, P25578); Phosphatidate cytidylyltransferase, mitochondrial (TAM41, P53230); Phosphatidylglycerophosphatase GEP4, mitochondrial (GEP4, P38812); Protein UPS1, mitochondrial (UPS1, Q05776); Mitochondrial distribution and morphology protein 34 (MDM34, P53083); Phosphatidate cytidylyltransferase (CDS1, P38221); Mitochondrial distribution and morphology protein 35 (MDM35, O60200); Maintenance of mitochondrial morphology protein 1 (MMM1, P41800); Mitochondrial distribution and morphology protein 10 (MDM10, P18409); Mitochondrial distribution and morphology protein 12 (MDM12, Q92328); Cardiolipin synthase (CMP-forming) (CRD1, Q07560); lipase Cldp1 (CENPK1137D_3078, N1P9W4); transacylase Taz1p (CENPK1137D_1833, N1NWI7)

Metabolites
(2E)-Hexadecenoyl-CoA; 1-MLCL(0:0/16:0/16:0/16:0); 1-palmitoylglycerol 3-phosphate; 2-MLCL(16:0/16:0/16:0/0:0); CDP-DG(14:1(11Z)/15:0); CDP-DG(15:1(9Z)/24:1(9Z)); CL(14:1(11Z)/15:0/15:1(9Z)/24:1(9Z)); Coenzyme A; Cytidine monophosphate; Cytidine triphosphate; Glycerol 3-phosphate; Glycerone phosphate; Hydrogen Ion; NADP; NADPH; PA(14:1(11Z)/15:0); PG(16:0/16:0); PGP(16:0/16:0); Palmityl-CoA; Phosphate; Pyrophosphate; Water

Summary
The biosynthesis of cardiolipin (CL) begins in the endoplasmic reticulum. Glycerone phosphate interacts with an NADPH resulting in the release of NADP and glycerol 3-phosphate. Glycerol 3-phosphate reacts with glycerol-3-phosphate O-acyltransferase resulting in the release of 1-acyl-sn-glycerol 3-phosphate (lysophosphatidic acid or LysoPA). The resulting compound reacts with an acyl-CoA via lysophosphatidate acyltransferase, resulting in the release of a phosphatidic acid (PA or 1,2-diacyl-sn-glycerol 3-phosphate). Phosphatidic acid is transported to the mitochondrial outer membrane. Once in, it gets transported into the mitochondrial inner membrane. The phosphatidic acid reacts with cytidine triphosphate through a phosphatidate cytidyltransferase resulting in the release of a CDP-diacylglycerol (CDP-DG). The resulting compound reacts with a glycerol 3-phosphate through a CDP-diacylglycerol-glycerol-3-phosphate 3-phosphatidyltransferase resulting in the release of cytidine monophosphate and phosphatidylglycerophosphate (PGP). PGP reacts with phosphatidylglycerophosphatase GEP4 resulting in the release of phosphatidylglycerol (PG). PG reacts with a CDP-DG through a cardiolipin synthase resulting in the release of CL and cytidine monophosphate. Cardiolipin remodelling begins with the removal of an acyl chain to form 1-monolysocardiolipin (1-MLCL) via the lipase Cld1p. This is followed by the enzyme Taz1p transferring an acyl chain from a phospholipid (e.g. phosphatidylcholine) to reform cardiolipin.

References
PMID 8196651, PMID 7961476, PMID 15210723, PMID 7476212, PMID 8789261, PMID 9169874, PMID 11544256, PMID 8196765, PMID 24374639, PMID 7608137, PMID 1332308, PMID 8972579, PMID 8203164

Pathway: Cardiolipin Biosynthesis CL(14:1(11Z)/15:0/15:1(9Z)/24:1(9Z)) (SMP0008883, PW009741)